1497953.0 (lanl/friendlyNets): Lipopolysaccharide biosynthesis
Organism: Bacteroidales bacterium KA00251
18 reactions and 7 genes.
The model file names no subsystems; reactions are grouped by the subsystem or pathway that their identifiers have in BiGG, VMH, KEGG or MetaCyc, so a group may be only a fragment of its pathway.

1. (R)-3-Hydroxytetradecanoly-[acyl-carrier-protein]:UDP-N-acetyl-glucosamine 3-O-(3-hydroxytetradecanoyl)transferase (rxn06729_c0), EC 2.3.1.129
   UDP-N-acetylglucosamine + H+ + HMA → UDP-3-O-(beta-hydroxymyristoyl)-N-acetylglucosamine + ACP  (cytosol)
   Genes: WP_066040310.1 or WP_066040620.1

2. UDP-3-O-[(3R)-3-hydroxymyristoyl]-N-acetylglucosamine amidohydrolase (rxn03146_c0), EC 3.5.1.108
   H2O + UDP-3-O-(beta-hydroxymyristoyl)-N-acetylglucosamine → Acetate + UDP-3-O-(beta-hydroxymyristoyl)-D-glucosamine  (cytosol)

3. (3R)-3-hydroxymyristoyl-[acyl-carrier protein]:UDP-3-O-[(3R)-3-hydroxymyristoyl]-alpha-D-glucosamine N-acetyltransferase (rxn06723_c0), EC 2.3.1.191
   UDP-3-O-(beta-hydroxymyristoyl)-D-glucosamine + HMA → UDP-2,3-bis(3-hydroxytetradecanoyl)glucosamine + ACP  (cytosol)
   Genes: WP_066040623.1

4. UDP-2,3-bis(3-hydroxytetradecanoyl)glucosamine:2,3-bis-(3-hydroxytetradecanoyl)-alpha-D-glucosaminyl-1-phosphate 2,3-bis(3-hydroxytetradecanoyl)-glucosaminyltransferase (rxn03159_c0), EC 2.4.1.182
   UDP-2,3-bis(3-hydroxytetradecanoyl)glucosamine + Lipid X ⇌ UDP + Lipid A disaccharide  (cytosol)
   Genes: WP_066040083.1

5. ATP:2,3,2',3'-tetrakis(3-hydroxytetradecanoyl)-D-glucosaminyl-beta-D-1,6-glucosaminyl-alpha-phosphate 4-O'-phosphotransferase (rxn03181_c0), EC 2.7.1.130
   Lipid A disaccharide + ATP → Lipid IV(A) + ADP + H+  (cytosol)
   Genes: WP_066042416.1

6. CMP-3-deoxy-D-manno-oct-2-ulosonate:lipid IVA 3-deoxy-D-manno-oct-2-ulosonate transferase (rxn03182_c0), EC 2.4.99.12
   CMP-KDO + Lipid IV(A) → CMP + H+ + KDO-lipid IV(A)  (cytosol)

7. CMP-3-deoxy-D-manno-oct-2-ulosonate:(KDO)-lipid IVA 3-deoxy-D-manno-oct-2-ulosonate transferase (rxn03439_c0), EC 2.4.99.13
   KDO-lipid IV(A) + CMP-KDO → CMP + H+ + kdo2-lipid iva  (cytosol)

8. Endotoxin Synthesis (lauroyl transferase) (rxn06865_c0), EC 2.3.1.-, 2.3.1.241
   kdo2-lipid iva + Dodecanoyl-ACP → Lauroyl-KDO2-lipid IV(A) + ACP  (cytosol)

9. Endotoxin Synthesis (myristoyl transferase) (rxn06848_c0), EC 2.3.1.-
   Lauroyl-KDO2-lipid IV(A) + Myristoyl-ACP → kdo2-lipid a + ACP  (cytosol)

10. UDP-2,3-bis[(3R)-3-hydroxymyristoyl]-alpha-D-glucosamine 2,3-bis[(3R)-3-hydroxymyristoyl]-beta-D-glucosaminyl 1-phosphate phosphohydrolase (rxn03130_c0), EC 3.6.1.54
   H2O + UDP-2,3-bis(3-hydroxytetradecanoyl)glucosamine → 2 H+ + UMP + Lipid X  (cytosol)
   Genes: WP_082713308.1

11. phosphoenolpyruvate:D-arabinose-5-phosphate C-(1-carboxyvinyl)transferase (phosphate-hydrolysing, 2-carboxy-2-oxoethyl-forming) (rxn02331_c0), EC 2.5.1.55, 4.1.2.16
   H2O + Phosphoenolpyruvate + D-Arabinose5-phosphate → Phosphate + 3-Deoxy-D-manno-octulosonate8-phosphate  (cytosol)

12. 3-Deoxy-D-manno-octulosonate-8-phosphate 8-phosphohydrolase (rxn02404_c0), EC 3.1.3.45
   3-Deoxy-D-manno-octulosonate8-phosphate + H2O → KDO + Phosphate  (cytosol)
   Genes: WP_066040968.1

13. CTP:3-deoxy-D-manno-octulosonate cytidylyltransferase (rxn02405_c0), EC 2.7.7.38
   CTP + KDO → PPi + H+ + CMP-KDO  (cytosol)

14. D-glycero-beta-D-manno-heptose-7-phosphate aldose-ketose-isomerase (rxn03917_c0), EC 5.3.1.28
   Sedoheptulose7-phosphate → D-Glycero-D-manno-heptose7-phosphate  (cytosol)

15. ATP:D-glycero-beta-D-manno-heptose 7-phosphate 1-phosphotransferase (rxn03918_c0), EC 2.7.1.167
   D-Glycero-D-manno-heptose7-phosphate + ATP → D-Glycero-D-manno-heptose1-7-bisphosphate + ADP + H+  (cytosol)

16. D-glycero-beta-D-manno-heptose 1,7-bisphosphate 7-phosphohydrolase (rxn03919_c0), EC 3.1.3.82
   H2O + D-Glycero-D-manno-heptose1-7-bisphosphate → D-Glycero-D-manno-heptose1-phosphate + Phosphate  (cytosol)

17. ATP:D-glycero-beta-D-manno-heptose 1-phosphate adenylyltransferase (rxn03916_c0), EC 2.7.7.70
   ATP + D-Glycero-D-manno-heptose1-phosphate → ADP-D-glycero-D-manno-heptose + PPi  (cytosol)

18. ADP-D-glycero-D-manno-heptose 6-epimerase (rxn03511_c0), EC 5.1.3.20
   ADP-D-glycero-D-manno-heptose → ADP-L-glycero-D-manno-heptose  (cytosol)